MetaCyc:serotonin and melatonin biosynthesis II in an organism or community that the file does not name
Subsystem of Model Exported from COBRA Toolbox (emilpaulitz/PCM), a genome-scale metabolic model of an organism or community that the file does not name. It holds 7 reactions and 2 genes.

reaction | equation | compartment | EC | gene rule | PMID
transport of tryptophan | L-Tryptophan [chloroplast] -> Melatonin biosynthesis ex-/import constraint [chloroplast] + L-Tryptophan [cytosol] | several | - | - | -
transport of serotonin | Melatonin biosynthesis ex-/import constraint [chloroplast] + Serotonin [cytosol] -> Serotonin [chloroplast] | several | - | - | -
acetyl-CoA:aralkylamine N-acetyltransferase | [FA0705] CoA 2:0 [Acetyl coenzyme A] + Serotonin -> Coenzyme A + N-Acetylserotonin | chloroplast | 2.3.1.87 | At1g26220 or At1g32070 | -
transport of N-Acetylserotonin | N-Acetylserotonin [chloroplast] -> Melatonin precursor export pseudo metabolite [chloroplast] + N-Acetylserotonin [cytosol] | several | - | - | -
transport of 5-methoxytryptamine | Melatonin biosynthesis ex-/import constraint [chloroplast] + 5-Methoxytryptamine [cytosol] -> 5-Methoxytryptamine [chloroplast] | several | - | - | -
SNAT reaction producing melatonin | [FA0705] CoA 2:0 [Acetyl coenzyme A] + 5-Methoxytryptamine -> Coenzyme A + Melatonin | chloroplast | - | At1g32070 | -
transport of melatonin | Melatonin [chloroplast] -> Melatonin precursor export pseudo metabolite [chloroplast] + Melatonin [cytosol] | several | - | - | -

Genes: At1g26220, At1g32070